Recon4_BRCA (SysBioChalmers/EnzymeConstrained_humanModels): Beta oxidation of di-unsaturated fatty acids (n-6) (peroxisomal)
Organism: Homo sapiens
19 reactions and 10 genes.

- linoleoyl-CoA + O2 -> H2O2 + trans,cis,cis-2,9,12-octadecatrienoyl-CoA in the peroxisome. HMR_3301 (EC 1.3.3.6), encoded by ACOX3 or ACOX1.
- H2O + trans,cis,cis-2,9,12-octadecatrienoyl-CoA -> (3S)-3-hydroxylinoleoyl-CoA in the peroxisome. HMR_3302 (EC 4.2.1.17), encoded by EHHADH.
- (3S)-3-hydroxylinoleoyl-CoA + NAD+ -> 3-oxolinoleoyl-CoA + H+ + NADH in the peroxisome. HMR_3304 (EC 1.1.1.35, 1.1.1.211), encoded by EHHADH or HSD17B4.
- 3-oxolinoleoyl-CoA + CoA -> acetyl-CoA + cis,cis-palmito-7,10-dienoyl-CoA in the peroxisome. HMR_3305 (EC 2.3.1.16), encoded by ACAA1 or MYO5B.
- cis,cis-palmito-7,10-dienoyl-CoA + O2 -> H2O2 + trans,cis,cis-2,7,10-hexadecatrienoyl-CoA in the peroxisome. HMR_3306 (EC 1.3.3.6), encoded by ACOX3 or ACOX1.
- H2O + trans,cis,cis-2,7,10-hexadecatrienoyl-CoA -> (3S)-3-hydroxy-cis,cis-palmito-7,10-dienoyl-CoA in the peroxisome. HMR_3307 (EC 4.2.1.17), encoded by EHHADH.
- (3S)-3-hydroxy-cis,cis-palmito-7,10-dienoyl-CoA + NAD+ -> 3-oxo-cis,cis-7,10-hexadecadienoyl-CoA + H+ + NADH in the peroxisome. HMR_3309 (EC 1.1.1.35, 1.1.1.211), encoded by EHHADH or HSD17B4.
- 3-oxo-cis,cis-7,10-hexadecadienoyl-CoA + CoA -> acetyl-CoA + cis,cis-myristo-5,8-dienoyl-CoA in the peroxisome. HMR_3310 (EC 2.3.1.16), encoded by ACAA1 or MYO5B.
- cis,cis-myristo-5,8-dienoyl-CoA + O2 -> H2O2 + trans-2-cis,cis-5,8-tetradecatrienoyl-CoA in the peroxisome. HMR_3311 (EC 1.3.3.6), encoded by ACOX3 or ACOX1.
- H2O + trans-2-cis,cis-5,8-tetradecatrienoyl-CoA -> 3(S)-hydroxy-(5Z,8Z)-tetradecadienoyl-CoA in the peroxisome. HMR_3312 (EC 4.2.1.17), encoded by EHHADH.
- 3(S)-hydroxy-(5Z,8Z)-tetradecadienoyl-CoA + NAD+ -> 3-oxo-cis,cis-5,8-tetradecadienoyl-CoA + H+ + NADH in the peroxisome. HMR_3314 (EC 1.1.1.35, 1.1.1.211), encoded by EHHADH or HSD17B4.
- 3-oxo-cis,cis-5,8-tetradecadienoyl-CoA + CoA -> acetyl-CoA + cis,cis-3,6-dodecadienoyl-CoA in the peroxisome. HMR_3315 (EC 2.3.1.16), encoded by ACAA1 or MYO5B.
- cis,cis-3,6-dodecadienoyl-CoA + O2 -> H2O2 + trans,cis-lauro-2,6-dienoyl-CoA in the peroxisome. HMR_3316 (EC 5.3.3.8), encoded by EHHADH or ECI1 or ECI2.
- H2O + trans,cis-lauro-2,6-dienoyl-CoA -> (3S)-3-hydroxydodec-cis-6-enoyl-CoA in the peroxisome. HMR_3317 (EC 4.2.1.17), encoded by EHHADH.
- (3S)-3-hydroxydodec-cis-6-enoyl-CoA + NAD+ -> 3-oxolaur-6-cis-enoyl-CoA + H+ + NADH in the peroxisome. HMR_3319 (EC 1.1.1.35, 1.1.1.211), encoded by EHHADH or HSD17B4.
- 3-oxolaur-6-cis-enoyl-CoA + CoA -> 4-cis-decenoyl-CoA + acetyl-CoA in the peroxisome. HMR_3320 (EC 2.3.1.16), encoded by ACAA1 or MYO5B.
- 4-cis-decenoyl-CoA -> 2-trans-4-cis-decadienoyl-CoA + 2 H+ in the peroxisome. Acyl Coenzyme A Oxidase (EC 1.3.3.6), encoded by ACOX3 or ACOX1.
- 2-trans-4-cis-decadienoyl-CoA + NAD+ -> H+ + NADH + trans-3-decenoyl-CoA in the peroxisome. 2, 4-Dienoyl Coenzyme A Reductase (NADPH) (EC 1.3.1.34), encoded by DECR1 or DECR2.
- (2E)-decenoyl-CoA <-> trans-3-decenoyl-CoA in the peroxisome. HMR_3323 (EC 5.3.3.8), encoded by EHHADH or ECI1 or ECI2.